ecModel_batch (SysBioChalmers/EnzymeConstrained_humanModels): Ether lipid metabolism
Organism: Homo sapiens
30 reactions and 16 genes.

1. (arm) (arm_HMR_7598)
   2-acyl-1-alkyl-sn-glycero-3-phosphate + H2O => pmet_HMR_7598  (cytosol)
   Genes: PLPP1 or LPIN2 or PLPPR2 or LPIN1 or PLPP5

2. (No1) (HMR_7598No1)
   7.8468e-07 prot_O14494 [extracellular] + pmet_HMR_7598 [cytosol] => 1-alkyl-2-acylglycerol [cytosol] + Pi [cytosol]
   Genes: PLPP1

3. (No1) (HMR_7600No1)
   1-alkyl-2-acylglycerol [cytosol] + CDP-choline [cytosol] + 0.0046975 prot_Q9Y6K0 [extracellular] => 1-radyl-2-acyl-sn-glycero-3-phosphocholine [cytosol] + CMP [cytosol] + H+ [cytosol]
   Genes: CEPT1

4. (arm) (arm_HMR_7615)
   1-radyl-2-acyl-sn-glycero-3-phosphocholine + H2O => pmet_HMR_7615  (cytosol)
   Genes: PLA2G4C or PLA2G12A or JMJD7-PLA2G4B or PLAAT3 or PLA2G6 or PLA2G4B

5. (No1) (HMR_7615No1)
   1.3275e-08 prot_Q9UP65 [extracellular] + pmet_HMR_7615 [cytosol] => 1-organyl-2-lyso-sn-glycero-3-phosphocholine [cytosol] + H+ [cytosol] + fatty acid pool [cytosol]
   Genes: PLA2G4C

6. (arm) (arm_HMR_7614)
   1-organyl-2-lyso-sn-glycero-3-phosphocholine + acyl-CoA pool => pmet_HMR_7614  (cytosol)
   Genes: LPCAT3 or LPCAT1 or LPCAT4

7. (No1) (HMR_7614No1)
   0.00038389 prot_Q6P1A2 [extracellular] + pmet_HMR_7614 [cytosol] => 1-radyl-2-acyl-sn-glycero-3-phosphocholine [cytosol] + CoA [cytosol]
   Genes: LPCAT3

8. (No2) (HMR_7614No2)
   0.00038389 prot_Q8NF37 [extracellular] + pmet_HMR_7614 [cytosol] => 1-radyl-2-acyl-sn-glycero-3-phosphocholine [cytosol] + CoA [cytosol]
   Genes: LPCAT1

9. (No3) (HMR_7614No3)
   0.00038389 prot_Q643R3 [extracellular] + pmet_HMR_7614 [cytosol] => 1-radyl-2-acyl-sn-glycero-3-phosphocholine [cytosol] + CoA [cytosol]
   Genes: LPCAT4

10. (No2) (HMR_7615No2)
   1.3275e-08 prot_Q9BZM1 [extracellular] + pmet_HMR_7615 [cytosol] => 1-organyl-2-lyso-sn-glycero-3-phosphocholine [cytosol] + H+ [cytosol] + fatty acid pool [cytosol]
   Genes: PLA2G12A

11. (No3) (HMR_7615No3)
   0.00025253 prot_P53816 [extracellular] + pmet_HMR_7615 [cytosol] => 1-organyl-2-lyso-sn-glycero-3-phosphocholine [cytosol] + H+ [cytosol] + fatty acid pool [cytosol]
   Genes: PLAAT3

12. (No4) (HMR_7615No4)
   1.3275e-08 prot_O60733 [extracellular] + pmet_HMR_7615 [cytosol] => 1-organyl-2-lyso-sn-glycero-3-phosphocholine [cytosol] + H+ [cytosol] + fatty acid pool [cytosol]
   Genes: PLA2G6

13. (No5) (HMR_7615No5)
   1.3275e-08 prot_P0C869 [extracellular] + pmet_HMR_7615 [cytosol] => 1-organyl-2-lyso-sn-glycero-3-phosphocholine [cytosol] + H+ [cytosol] + fatty acid pool [cytosol]
   Genes: PLA2G4B

14. (No2) (HMR_7598No2)
   7.8468e-07 prot_Q92539 [extracellular] + pmet_HMR_7598 [cytosol] => 1-alkyl-2-acylglycerol [cytosol] + Pi [cytosol]
   Genes: LPIN2

15. (No3) (HMR_7598No3)
   7.8468e-07 prot_Q96GM1 [extracellular] + pmet_HMR_7598 [cytosol] => 1-alkyl-2-acylglycerol [cytosol] + Pi [cytosol]
   Genes: PLPPR2

16. (No4) (HMR_7598No4)
   7.8468e-07 prot_Q14693 [extracellular] + pmet_HMR_7598 [cytosol] => 1-alkyl-2-acylglycerol [cytosol] + Pi [cytosol]
   Genes: LPIN1

17. (No5) (HMR_7598No5)
   7.8468e-07 prot_Q8NEB5 [extracellular] + pmet_HMR_7598 [cytosol] => 1-alkyl-2-acylglycerol [cytosol] + Pi [cytosol]
   Genes: PLPP5

18. fatty acyl-CoA reduction (No1) (HMR_10061No1)
   2 H+ [peroxisome] + 2 NADPH [peroxisome] + acyl-CoA pool [peroxisome] + 1.292e-06 prot_Q8WVX9 [extracellular] => CoA [peroxisome] + 2 NADP+ [peroxisome] + Hydroxy Alkyl Chain [peroxisome]
   Genes: FAR1

19. (arm) (arm_HMR_7602)
   1-(1-alkenyl)-sn-glycero-3-phosphoethanolamine + acyl-CoA pool => pmet_HMR_7602  (cytosol)
   Genes: LPCAT3 or LPCAT1 or LPCAT4

20. (No1) (HMR_7602No1)
   0.00038389 prot_Q6P1A2 [extracellular] + pmet_HMR_7602 [cytosol] => CoA [cytosol] + O-1-alk-1-enyl-2-acyl-sn-glycero-3-phosphoethanolamine [cytosol]
   Genes: LPCAT3

21. (arm) (arm_HMR_7603)
   H2O + O-1-alk-1-enyl-2-acyl-sn-glycero-3-phosphoethanolamine => pmet_HMR_7603  (cytosol)
   Genes: PLA2G4C or PLA2G12A or JMJD7-PLA2G4B or PLAAT3 or PLA2G6 or PLA2G4B

22. (No1) (HMR_7603No1)
   1.3275e-08 prot_Q9UP65 [extracellular] + pmet_HMR_7603 [cytosol] => 1-(1-alkenyl)-sn-glycero-3-phosphoethanolamine [cytosol] + H+ [cytosol] + fatty acid pool [cytosol]
   Genes: PLA2G4C

23. (No2) (HMR_7603No2)
   1.3275e-08 prot_Q9BZM1 [extracellular] + pmet_HMR_7603 [cytosol] => 1-(1-alkenyl)-sn-glycero-3-phosphoethanolamine [cytosol] + H+ [cytosol] + fatty acid pool [cytosol]
   Genes: PLA2G12A

24. (No3) (HMR_7603No3)
   0.00025253 prot_P53816 [extracellular] + pmet_HMR_7603 [cytosol] => 1-(1-alkenyl)-sn-glycero-3-phosphoethanolamine [cytosol] + H+ [cytosol] + fatty acid pool [cytosol]
   Genes: PLAAT3

25. (No4) (HMR_7603No4)
   1.3275e-08 prot_O60733 [extracellular] + pmet_HMR_7603 [cytosol] => 1-(1-alkenyl)-sn-glycero-3-phosphoethanolamine [cytosol] + H+ [cytosol] + fatty acid pool [cytosol]
   Genes: PLA2G6

26. (No5) (HMR_7603No5)
   1.3275e-08 prot_P0C869 [extracellular] + pmet_HMR_7603 [cytosol] => 1-(1-alkenyl)-sn-glycero-3-phosphoethanolamine [cytosol] + H+ [cytosol] + fatty acid pool [cytosol]
   Genes: PLA2G4B

27. (No2) (HMR_7602No2)
   0.00038389 prot_Q8NF37 [extracellular] + pmet_HMR_7602 [cytosol] => CoA [cytosol] + O-1-alk-1-enyl-2-acyl-sn-glycero-3-phosphoethanolamine [cytosol]
   Genes: LPCAT1

28. (No3) (HMR_7602No3)
   0.00038389 prot_Q643R3 [extracellular] + pmet_HMR_7602 [cytosol] => CoA [cytosol] + O-1-alk-1-enyl-2-acyl-sn-glycero-3-phosphoethanolamine [cytosol]
   Genes: LPCAT4

29. (No1) (HMR_7610No1)
   1-alkyl-2-acetyl-sn-glycerol [cytosol] + CDP-choline [cytosol] + 0.0046975 prot_Q9Y6K0 [extracellular] => 2-acetyl-1-alkyl-sn-glycero-3-phosphocholine [cytosol] + CMP [cytosol] + H+ [cytosol]
   Genes: CEPT1

30. (reversible) (No1) (HMR_7610_REVNo1)
   2-acetyl-1-alkyl-sn-glycero-3-phosphocholine [cytosol] + CMP [cytosol] + H+ [cytosol] + 0.0046975 prot_Q9Y6K0 [extracellular] => 1-alkyl-2-acetyl-sn-glycerol [cytosol] + CDP-choline [cytosol]
   Genes: CEPT1

Genes: PLPP1, LPIN2, PLPPR2, LPIN1, PLPP5, CEPT1, LPCAT3, LPCAT1, LPCAT4, PLA2G4C, PLA2G12A, JMJD7-PLA2G4B, PLAAT3, PLA2G6, PLA2G4B, FAR1